One subsystem of Treponema_bryantii_NK4A124_[TrebryNK4A124_FD] (thh32/MiMiC2), a genome-scale metabolic model of Treponema bryantii NK4A124: 14 reactions and 4 genes.

1. (S)-malate hydro-lyase (fumarate-forming), EC 4.2.1.2
   L-Malate <-> H2O + Fumarate  (cytosol)
   Genes: scaffold00003_83525_84904

2. fumarate reductase, EC 1.3.5.4
   Fumarate + Menaquinol 8 -> Succinate + Menaquinone 8  (cytosol)
   Genes: scaffold00003_97860_99167

3. succinate dehydrogenase (menaquinol 7:0 proton), EC 1.3.5.4
   Fumarate [cytosol] + mql7 [extracellular space] <-> Succinate [cytosol] + Menaquinone 7 [extracellular space]
   Genes: scaffold00003_97860_99167

4. fumarate reductase, EC 1.3.5.4
   Fumarate + 2-Demethylmenaquinol 8 -> Succinate + 2-Demethylmenaquinone 8  (cytosol)
   Genes: scaffold00003_97860_99167

5. succinate dehydrogenase (methylmenaquinol 7: 0proton), EC 1.3.5.4
   Fumarate [cytosol] + methymenaquinol 7 [extracellular space] -> Succinate [cytosol] + methylmenaquinone 7 [extracellular space]
   Genes: scaffold00003_97860_99167

6. citrate hydroxymutase, EC 4.2.1.3, 4.2.1.4
   Citrate <-> Isocitrate  (cytosol)
   Genes: scaffold00015_59669_57522

7. isocitrate hydro-lyase (cis-aconitate-forming), EC 4.2.1.3, 4.2.1.4
   Isocitrate <-> H2O + cis-Aconitate  (cytosol)
   Genes: scaffold00015_59669_57522

8. citrate hydro-lyase (cis-aconitate-forming), EC 4.2.1.3, 4.2.1.4
   Citrate <-> H2O + cis-Aconitate  (cytosol)
   Genes: scaffold00015_59669_57522

9. isocitrate hydro-lyase (cis-aconitate-forming), EC 4.2.1.3, 4.2.1.4
   D-threo-Isocitric acid <-> H2O + cis-Aconitate  (cytosol)
   Genes: scaffold00015_59669_57522

10. isocitrate hydro-lyase (cis-aconitate-forming), EC 4.2.1.3, 4.2.1.4
   D-erythro-Isocitric acid <-> H2O + cis-Aconitate  (cytosol)
   Genes: scaffold00015_59669_57522

11. Propanoyl-CoA:carbon-dioxide ligase (ADP-forming), EC 6.4.1.3
   ATP + H2CO3 + Propionyl-CoA -> H+ + ADP + Phosphate + D-methylmalonyl-CoA  (cytosol)
   Genes: scaffold00002_240246_238762

12. butanoyl-CoA:carbon-dioxide ligase (ADP-forming), EC 6.4.1.3
   4 H+ + ATP + H2CO3 + Butyryl-CoA -> ADP + Phosphate + Ethylmalonyl-CoA  (cytosol)
   Genes: scaffold00002_240246_238762

13. citrate hydroxymutase, EC 4.2.1.3, 4.2.1.4
   Citrate <-> D-threo-Isocitric acid  (cytosol)
   Genes: scaffold00015_59669_57522

14. citrate hydroxymutase, EC 4.2.1.3, 4.2.1.4
   Citrate <-> D-erythro-Isocitric acid  (cytosol)
   Genes: scaffold00015_59669_57522

Genes: scaffold00003_83525_84904, scaffold00015_59669_57522, scaffold00002_240246_238762, scaffold00003_97860_99167

Subsystem: methylaspartate cycle